One subsystem of GCF_027691005.1 (pascalaldo/bigg_models_data), a genome-scale metabolic model of an organism or community that the file does not name: 4 reactions and 3 genes.
The model file names no subsystems; reactions are grouped by the subsystem or pathway that their identifiers have in BiGG, VMH, KEGG or MetaCyc, so a group may be only a fragment of its pathway.

- 2,3-Dihydrodipicolinate + H+ + NADH => NAD+ + 2,3,4,5-Tetrahydrodipicolinate in the cytosol. Dihydrodipicolinate reductase (NADH) reversible (EC 1.3.1.26), encoded by CLOINNGCF_027691005_18610. MetaNetX MNXR134417.
- Acetyl-CoA + H2O + 2,3,4,5-Tetrahydrodipicolinate <=> CoA + N-Acetyl-L-2-amino-6-oxopimelate in the cytosol. L-2,3,4,5-tetrahydrodipicolinate N2-acetyltransferase (EC 2.3.1.-, 2.3.1.89), encoded by CLOINNGCF_027691005_18605. Rhea 13085, 13086; KEGG R04364; MetaNetX MNXR95864.
- L-Glutamate + N-Acetyl-L-2-amino-6-oxopimelate <=> 2-Oxoglutarate + N6-Acetyl-LL-2,6-diaminoheptanedioate in the cytosol. E N-acetyl-L,L-diaminopimelate aminotransferase (EC 2.6.1.-), no gene assigned. Rhea 25315, 25316; KEGG R04467; MetaNetX MNXR95434.
- H2O + N6-Acetyl-LL-2,6-diaminoheptanedioate <=> LL-2,6-Diaminoheptanedioate + Acetate in the cytosol. N-acetyl-L,L-diaminopimelate deacetylase (EC 3.5.1.47), encoded by CLOINNGCF_027691005_18635. Rhea 20405, 20406; KEGG R02733; MetaNetX MNXR97140.

Subsystem: Lysine biosynthesis